A KEGG organism pathway
Organism: Sorangium cellulosum So ce56 (Prokaryotes > Bacteria > Myxococcota > Sorangium)
Projected from a reference pathway through KEGG orthologs, so not all of it need apply to this organism.

Reactions
3-Hydroxy-3-(4-methylpent-3-en-1-yl)glutaryl-CoA => 7-Methyl-3-oxo-6-octenoyl-CoA. 3-Hydroxy-3-(4-methylpent-3-en-1-yl)glutaryl-CoA <=> 7-Methyl-3-oxo-6-octenoyl-CoA + Acetate (R08090, EC 4.1.3.4). Catalysed by hydroxymethylglutaryl-CoA lyase: mvaB (sce4321).
7-Methyl-3-oxo-6-octenoyl-CoA => 5-Methylhex-4-enoyl-CoA. 7-Methyl-3-oxo-6-octenoyl-CoA + CoA <=> 5-Methylhex-4-enoyl-CoA + Acetyl-CoA (R08091, EC 2.3.1.16). Catalysed by acetyl-CoA acyltransferase: sce0049, sce7554.
(2E)-5-Methylhexa-2,4-dienoyl-CoA => 3-Hydroxy-5-methylhex-4-enoyl-CoA. (2E)-5-Methylhexa-2,4-dienoyl-CoA + H2O <=> 3-Hydroxy-5-methylhex-4-enoyl-CoA (R08093, EC 4.2.1.17). Catalysed by 3-hydroxyacyl-CoA dehydrogenase / enoyl-CoA hydratase / 3-hydroxybutyryl-CoA epimerase: sce0048.
3-Hydroxy-5-methylhex-4-enoyl-CoA => 5-Methyl-3-oxo-4-hexenoyl-CoA. 3-Hydroxy-5-methylhex-4-enoyl-CoA + NAD+ <=> 5-Methyl-3-oxo-4-hexenoyl-CoA + NADH + H+ (R08094, EC 1.1.1.35). Catalysed by 3-hydroxyacyl-CoA dehydrogenase / enoyl-CoA hydratase / 3-hydroxybutyryl-CoA epimerase: sce0048.
5-Methyl-3-oxo-4-hexenoyl-CoA => 3-Methylcrotonyl-CoA. 5-Methyl-3-oxo-4-hexenoyl-CoA + CoA <=> 3-Methylcrotonyl-CoA + Acetyl-CoA (R08095, EC 2.3.1.16). Catalysed by acetyl-CoA acyltransferase: sce0049, sce7554.
cis-2-Methyl-5-isopropylhexa-2,5-dienoyl-CoA => 3-Hydroxy-2,6-dimethyl-5-methylene-heptanoyl-CoA. cis-2-Methyl-5-isopropylhexa-2,5-dienoyl-CoA + H2O <=> 3-Hydroxy-2,6-dimethyl-5-methylene-heptanoyl-CoA (R06411, EC 4.2.1.17). Catalysed by 3-hydroxyacyl-CoA dehydrogenase / enoyl-CoA hydratase / 3-hydroxybutyryl-CoA epimerase: sce0048.
trans-2-Methyl-5-isopropylhexa-2,5-dienoyl-CoA => 3-Hydroxy-2,6-dimethyl-5-methylene-heptanoyl-CoA. trans-2-Methyl-5-isopropylhexa-2,5-dienoyl-CoA + H2O <=> 3-Hydroxy-2,6-dimethyl-5-methylene-heptanoyl-CoA (R06412, EC 4.2.1.17). Catalysed by 3-hydroxyacyl-CoA dehydrogenase / enoyl-CoA hydratase / 3-hydroxybutyryl-CoA epimerase: sce0048.
Links (R)-(+)-Citronellal and Citronellate. (R)-(+)-Citronellal + NAD+ + H2O <=> Citronellate + NADH + H+ (R08087, EC 1.2.1.-). Catalysed by citronellol/citronellal dehydrogenase: fabG2 (sce1576).
Citronellyl-CoA => Geranoyl-CoA. Citronellyl-CoA + Acceptor <=> Geranoyl-CoA + Reduced acceptor (R08089, EC 1.3.99.-). Catalysed by citronellyl-CoA dehydrogenase: sce6907.
Links (S)-(-)-Citronellal and Citronellate. (S)-(-)-Citronellal + NAD+ + H2O <=> Citronellate + NADH + H+ (R08096, EC 1.2.1.-). Catalysed by citronellol/citronellal dehydrogenase: fabG2.
Links beta-Citronellol and (R)-(+)-Citronellal. beta-Citronellol + NAD+ <=> (R)-(+)-Citronellal + NADH + H+ (R10125, EC 1.1.1.-). Catalysed by citronellol/citronellal dehydrogenase: fabG2.
Links (-)-Citronellol and (S)-(-)-Citronellal. (-)-Citronellol + NAD+ <=> (S)-(-)-Citronellal + NADH + H+ (R10126, EC 1.1.1.-). Catalysed by citronellol/citronellal dehydrogenase: fabG2.

The pathway described above: Pinene, camphor and geraniol degradation - Sorangium cellulosum So ce56
KEGG pathway scl00907
Class: Metabolism > Metabolism of terpenoids and polyketides
